Biotin metabolism in Salmonella enterica subsp enterica serovar Agona str 67 H 09
Subsystem of AGORA2 Salmonella enterica subsp enterica serovar Agona str 67 H 09, a genome-scale metabolic model of Salmonella enterica subsp enterica serovar Agona str 67 H 09, version 2.01. It holds 19 reactions and 13 genes.

1. 8-amino-7-oxononanoate synthase (AOXSr), EC 2.3.1.47
   L-alanine + proton + Pimeloyl-CoA <-> 8-Amino-7-oxononanoate + Carbon dioxide + Coenzyme A  (cytosol)

2. adenosylmethionine-8-amino-7-oxononanoate transaminase (AMAOTr), EC 2.6.1.62
   8-Amino-7-oxononanoate + S-Adenosyl-L-methionine <-> S-Adenosyl-4-methylthio-2-oxobutanoate + 7,8-Diaminononanoate  (cytosol)
   Genes: 1265667.3.4509.peg

3. dethiobiotin synthase (DBTS), EC 6.3.3.3
   ATP + Carbon dioxide + 7,8-Diaminononanoate -> ADP + Dethiobiotin + 3 proton + hydrogenphosphate  (cytosol)
   Genes: 1265667.3.1231.peg or 1265667.3.4505.peg

4. Biotin synthase (BTS4), EC 2.8.1.6
   S-Adenosyl-L-methionine + Dethiobiotin + Sulfur -> Biotin + 5-Deoxyadenosine + proton + L-methionine  (cytosol)
   Genes: 1265667.3.4508.peg

5. Biotin-amide amidohydrolase (BAAH)
   Biotin amide + Water <-> Biotin + Ammonium  (cytosol)
   Genes: WP_000789870.1 or SA67_RS24695

6. Biotin sulfoxide reductase (BSORx), EC 1.-.-.-
   d-biotin d-sulfoxide + proton + Nicotinamide adenine dinucleotide - reduced -> Biotin + Water + Nicotinamide adenine dinucleotide  (cytosol)
   Genes: SA67_RS14180 or WP_000148467.1

7. Biotin sulfoxide reductase (BSORy), EC 1.-.-.-
   d-biotin d-sulfoxide + proton + Nicotinamide adenine dinucleotide phosphate - reduced -> Biotin + Water + Nicotinamide adenine dinucleotide phosphate  (cytosol)
   Genes: SA67_RS14180 or WP_000148467.1

8. biotin-carboxyl-carrier-protein:carbon-dioxide ligase (ADP-forming) (BTNCLi)
   Holocarboxylase (biotin covalent bound to Lys residue of apoC) + ATP + Bicarbonate -> ADP + Carboxybiotin-carboxyl-carrier protein + proton + hydrogenphosphate  (cytosol)
   Genes: (unknown gene and SA67_RS20595 and SA67_RS24405 and SA67_RS20600) or WP_000815602.1

9. Biotinidase (Biotin) (BTND1), EC 3.5.1.12
   Biocytin + Water -> Biotin + L-lysine  (cytosol)
   Genes: WP_000789870.1 or SA67_RS24695

10. Malonyl-CoA methyltransferase BioC (MALCOAMT), EC 2.1.1.197
   S-Adenosyl-L-methionine + Malonyl-CoA -> S-Adenosyl-L-homocysteine + Malonyl-CoA methyl ester  (cytosol)

11. Malonyl-CoA condensation catalyzed by FabH (MALCOACD)
   proton + Malonyl-[acyl-carrier protein] + Malonyl-CoA methyl ester -> 3-ketoglutaryl-ACP methyl ester + Carbon dioxide + Coenzyme A  (cytosol)

12. 3-ketoacyl-ACP-reductase (FabG) (3OAACPR1)
   3-ketoglutaryl-ACP methyl ester + proton + Nicotinamide adenine dinucleotide phosphate - reduced -> 3-hydroxyglutaryl-ACP methyl ester + Nicotinamide adenine dinucleotide phosphate  (cytosol)

13. 3-hydroxyacyl-ACP-dehydratase (FabZ) (3HACPR1)
   3-hydroxyglutaryl-ACP methyl ester -> Enoylglutaryl-ACP methyl ester + Water  (cytosol)

14. Enoyl-ACP-reductase (FabI) (EACPR1)
   Enoylglutaryl-ACP methyl ester + proton + Nicotinamide adenine dinucleotide phosphate - reduced -> Glutaryl-ACP methyl ester + Nicotinamide adenine dinucleotide phosphate  (cytosol)

15. Glutaryl-ACP condensation catalyzed by FabB or FabF (GACPCD)
   Glutaryl-ACP methyl ester + proton + Malonyl-[acyl-carrier protein] -> 3-ketopimeloyl-ACP methyl ester + acyl carrier protein + Carbon dioxide  (cytosol)

16. 3-ketoacyl-ACP-reductase (FabG) (3OAACPR2)
   3-ketopimeloyl-ACP methyl ester + proton + Nicotinamide adenine dinucleotide phosphate - reduced -> 3-hydroxypimeloyl-ACP methyl ester + Nicotinamide adenine dinucleotide phosphate  (cytosol)

17. 3-hydroxyacyl-ACP-dehydratase (FabZ) (3HACPR2)
   3-hydroxypimeloyl-ACP methyl ester -> Enoylpimeloyl-ACP methyl ester + Water  (cytosol)

18. Enoyl-ACP-reductase (FabI) (EACPR2)
   Enoylpimeloyl-ACP methyl ester + proton + Nicotinamide adenine dinucleotide phosphate - reduced -> Nicotinamide adenine dinucleotide phosphate + Pimeloyl-ACP methyl ester  (cytosol)

19. Cleavage of ester from pimeloyl-ACP methyl ester (BioH) (PMACPME), EC 3.1.1.85
   Water + Pimeloyl-ACP methyl ester -> proton + methanol + Pimeloyl-ACP  (cytosol)
   Genes: 1265667.3.1721_4.peg

Genes: 1265667.3.4509.peg, WP_000789870.1, SA67_RS24695, SA67_RS14180, WP_000148467.1, SA67_RS20595, SA67_RS24405, SA67_RS20600, WP_000815602.1, 1265667.3.4508.peg, 1265667.3.1231.peg, 1265667.3.4505.peg, 1265667.3.1721_4.peg